One subsystem of Path2Models BMID000000140400, a genome-scale metabolic model of Eubacterium limosum (strain KIST612): 10 reactions and 19 genes.
The model assigns no subsystems; reactions are grouped by the KEGG pathway of their KEGG reaction, so a group may be only a fragment of its pathway. Arrows are two-way because the pipeline did not curate directions.

reaction | equation | compartment | EC | gene rule | PMID
1-(5-phospho-D-ribosyl)-ATP:diphosphate phospho-alpha-D-ribosyl-transferase | ATP + 5-phosphoribosyl diphosphate <=> diphosphate(3-) + 1-(5-phospho-D-ribosyl)-ATP | intracellular | 2.4.2.17 | ELI_0362 or ELI_0363 or MetaCyc_GH0C_361_MONOMER | -
Phosphoribosyl-ATP pyrophosphohydrolase | H(+) + diphosphate(3-) + 1-(5-phosphoribosyl)-5'-AMP <=> 1-(5-phospho-D-ribosyl)-ATP + H2O | intracellular | 3.6.1.31 | ELI_0355 or MetaCyc_GH0C_354_MONOMER | -
5-Amino-2-oxopentanoate:2-oxoglutarate aminotransferase | 3-(imidazol-4-yl)-2-oxopropyl phosphate(2-) + L-glutamate <=> L-histidinol phosphate(1-) + 2-oxoglutarate | intracellular | 2.6.1.9 | ELI_0360 or MetaCyc_GH0C_359_MONOMER | -
L-Histidinol-phosphate phosphohydrolase | L-histidinol(1+) + phosphate <=> L-histidinol phosphate(1-) + H2O | intracellular | 3.1.3.15 | ELI_1425 or ELI_1706 or MetaCyc_GH0C_1423_MONOMER | -
D-erythro-1-(Imidazol-4-yl)glycerol 3-phosphate hydro-lyase | 3-(imidazol-4-yl)-2-oxopropyl phosphate(2-) + H2O <=> D-erythro-1-(imidazol-4-yl)glycerol 3-phosphate(2-) | intracellular | 4.2.1.19 | ELI_0359 or MetaCyc_GH0C_358_MONOMER | -
R04558 | H(+) + D-erythro-1-(imidazol-4-yl)glycerol 3-phosphate(2-) + 5-amino-1-(5-phospho-D-ribosyl)imidazole-4-carboxamide(2-) + L-glutamate <=> 5-[(5-phospho-1-deoxy-D-ribulos-1-ylimino)methylamino]-1-(5-phospho-D-ribosyl)imidazole-4-carboxamide + L-glutamine zwitterion | intracellular | 2.4.2.-, 4.1.3.- | ELI_0356 or ELI_0358 or MetaCyc_GH0C_357_MONOMER | -
N-(5'-Phospho-D-ribosylformimino)-5-amino-1- (5''-phospho-D-ribosyl)-4-imidazolecarboxamide ketol-isomerase | 1-(5-phospho-D-ribosyl)-5-[(5-phospho-D-ribosylamino)methylideneamino]imidazole-4-carboxamide(4-) <=> 5-[(5-phospho-1-deoxy-D-ribulos-1-ylimino)methylamino]-1-(5-phospho-D-ribosyl)imidazole-4-carboxamide | intracellular | 5.3.1.16 | ELI_0357 or MetaCyc_GH0C_356_MONOMER | -
1-(5-phospho-D-ribosyl)-AMP 1,6-hydrolase | 1-(5-phospho-D-ribosyl)-5-[(5-phospho-D-ribosylamino)methylideneamino]imidazole-4-carboxamide(4-) <=> 1-(5-phosphoribosyl)-5'-AMP + H2O | intracellular | 3.5.4.19 | ELI_0355 or MetaCyc_GH0C_354_MONOMER | -
L-histidinal:NAD+ oxidoreductase | H2O + L-histidinal + NAD(+) <=> 2 H(+) + NADH(2-) + L-histidine zwitterion | intracellular | 1.1.1.23 | ELI_0361 or MetaCyc_GH0C_360_MONOMER | -
L-Histidinol:NAD+ oxidoreductase | H(+) + NADH(2-) + L-histidinal <=> L-histidinol(1+) + NAD(+) | intracellular | 1.1.1.23 | ELI_0361 or MetaCyc_GH0C_360_MONOMER | -

Genes: ELI_0362, ELI_0363, MetaCyc_GH0C_361_MONOMER, ELI_0361, MetaCyc_GH0C_360_MONOMER, ELI_1425, ELI_1706, MetaCyc_GH0C_1423_MONOMER, ELI_0360, MetaCyc_GH0C_359_MONOMER, ELI_0359, MetaCyc_GH0C_358_MONOMER, ELI_0357, MetaCyc_GH0C_356_MONOMER, ELI_0355, MetaCyc_GH0C_354_MONOMER, ELI_0356, ELI_0358, MetaCyc_GH0C_357_MONOMER

Subsystem: Histidine metabolism